Nicotinate and nicotinamide metabolism in Amphibacillus xylanus NBRC 15112
Subsystem of KBase model GCF_000307165.1, a genome-scale metabolic model of Amphibacillus xylanus NBRC 15112. It holds 9 reactions and 8 genes.
The model file names no subsystems; reactions are grouped by the subsystem or pathway that their identifiers have in BiGG, VMH, KEGG or MetaCyc, so a group may be only a fragment of its pathway.

reaction | equation | compartment | EC | gene rule | PMID
N-Ribosylnicotinamide:orthophosphate ribosyltransferase | Phosphate + N-Ribosylnicotinamide ⇌ H+ + Nicotinamide + Ribose 1-phosphate | cytosol | 2.4.2.1 | AXY_RS01405 and AXY_RS04405 | -
Nicotinate D-ribonucleoside:orthophosphate ribosyltransferase | Phosphate + Nicotinate D-ribonucleoside ⇌ H+ + Niacin + Ribose 1-phosphate | cytosol | 2.4.2.1 | AXY_RS01405 and AXY_RS04405 | -
Nicotinate D-ribonucleotide:diphosphate phosphoribosyltransferase | PPi + Nicotinate ribonucleotide ⇌ PRPP + Niacin | cytosol | 2.4.2.11 | AXY_RS04650 | -
Nicotinate-nucleotide:pyrophosphate phosphoribosyltransferase (carboxylating) | H+ + PRPP + Quinolinate → CO2 + PPi + Nicotinate ribonucleotide | cytosol | 2.4.2.19 | AXY_RS11160 | -
ATP:nicotinamide-nucleotide adenylyltransferase | ATP + Nicotinate ribonucleotide ⇌ PPi + Deamido-NAD | cytosol | 2.7.7.1, 2.7.7.18 | AXY_RS05585 | -
deamido-NAD+:ammonia ligase (AMP-forming) | ATP + NH3 + Deamido-NAD → NAD + PPi + AMP + 2 H+ | cytosol | 6.3.1.5, 6.3.5.1 | AXY_RS05335 | -
ATP:NAD+ 2'-phosphotransferase | ATP + NAD ⇌ NADP + ADP + H+ | cytosol | 2.7.1.23 | AXY_RS09055 | -
L-aspartate:NADP+ oxidoreductase (deaminating) | NADP + L-Aspartate → NADPH + 2 H+ + Iminoaspartate | cytosol | 1.4.1.21 | - | -
glycerone phosphate:iminosuccinate alkyltransferase (cyclizing) | Glycerone-phosphate + Iminoaspartate → 2 H2O + Phosphate + Quinolinate | cytosol | 2.5.1.72 | AXY_RS11155 | -

Genes: AXY_RS11155, AXY_RS11160, AXY_RS05585, AXY_RS01405, AXY_RS04405, AXY_RS04650, AXY_RS09055, AXY_RS05335